Pathway: Vancomycin resistance - Pandoraea sp. XY-2
KEGG pathway pand01502
Organism: Pandoraea sp. XY-2 (Prokaryotes > Bacteria > Betaproteobacteria > Pandoraea)
Projected from a reference pathway through KEGG orthologs, so not all of it need apply to this organism.
Class: Human Diseases > Drug resistance: antimicrobial

Vancomycin (VCM) is a glycopeptide antibiotic agent that inhibits the synthesis of peptidolgycan in the production of bacterial cell walls. It is active in most Gram-positive bacteria and acts by binding to the D-Ala-D-Ala C-terminus of pentapeptide, thus blocking the addition of subunits to the peptidoglycan backbone. The resistance to VCM was first described among enterococci in the late 1980s in Europe. Subsequently, vancomycin-resistant enteococci (VRE) have been observed in many countries. The genes encoding resistance are carried on plasmids that can tranfer themselves from cell to cell and on tranponsons that can jump from plamids to the chromosome. Up to now, at least six resistance operon types are characterized, namely VanA, VanB, VanC, VanD, VanE and VanG. The VanA and VanB operons are detected on plasmids or in the chromosome, whereas the rest are found in the chromosome. In addition, Streptomyces, which is non-pathogenic, non-glycopeptide-producing actinomycete, also shows high-level resistance to VCM. In Streptomyces, novel genes (vanK and vanJ) are characterized with no counterparts found in the resistance clusters of pathogenic bacteria. The expression of vancomycin resistance pathway is induced by the VanS-VanR two component system, and D-Ala-D-Lac or D-Ala-D-Ser dipsipeptides are formed in place of D-Ala-D-Ala dipeptide. Thus, VCM cannot bind to pentadepsipeptide[D-Lac] or pentadepsipeptide[D-Ser]. The D-Ala-D-Lac variation shows high levels of resistance to VCM, especially in VanA type, wheras the D-Ala-D-Ser variation shows low levels of resistance. The modified pepidoglycan can interact with cross-linking enzymes (PBPs), thus cell wall is successfully formed.

Genes
* DRB87_20100: D-alanine--D-alanine ligase [K01921; EC 6.3.2.4]
